One subsystem of Generated by homology with MetaCyc database (JunGeng/Microbiota-D3), a genome-scale metabolic model of [Ruminococcus] lactaris ATCC 29176: 4 reactions and 5 genes.

reaction | equation | compartment | EC | gene rule | PMID
3-dehydroquinate dehydratase | 3-dehydroquinate ⇌ 3-dehydroshikimate + H2O | system | 4.2.1.10 | aroD | -
shikimate dehydrogenase | NAD(P)+ + shikimate → 3-dehydroshikimate + NADH-P-OR-NOP + H+ | system | 1.1.1.282 | aroE or NQ541_RS02925 | -
5-enolpyruvoylshikimate-3-phosphate synthase;3-phosphoshikimate 1-carboxyvinyltransferase | phosphoenolpyruvate + shikimate 3-phosphate ⇌ 5-enolpyruvoyl-shikimate 3-phosphate + phosphate | system | 2.5.1.19 | aroA | -
chorismate synthase | 5-enolpyruvoyl-shikimate 3-phosphate → chorismate + phosphate | system | 4.2.3.5 | aroC | -

Genes: aroC, aroD, aroE, NQ541_RS02925, aroA

Subsystem: chorismate biosynthesis from 3-dehydroquinate